A KEGG organism pathway
Organism: Ralstonia wenshanensis (Prokaryotes > Bacteria > Betaproteobacteria > Ralstonia)
Derived from the reference map by orthology, which does not show that the pathway is active here.
Only part of this genome's gene assignments is listed here.

Reaction sequence 1:
1) Benzoate => (1R,6S)-1,6-Dihydroxycyclohexa-2,4-diene-1-carboxylate. Benzoate + NADH + H+ + Oxygen <=> (1R,6S)-1,6-Dihydroxycyclohexa-2,4-diene-1-carboxylate + NAD+ (R05621, EC 1.14.12.10). Catalysed by benzoate/toluate 1,2-dioxygenase subunit alpha: KOL96_15095; benzoate/toluate 1,2-dioxygenase subunit beta: benB (KOL96_15100); benzoate/toluate 1,2-dioxygenase reductase component: KOL96_15105.
2) (1R,6S)-1,6-Dihydroxycyclohexa-2,4-diene-1-carboxylate => Catechol. (1R,6S)-1,6-Dihydroxycyclohexa-2,4-diene-1-carboxylate + NAD+ <=> Catechol + NADH + CO2 + H+ (R00813, EC 1.3.1.25). Catalysed by dihydroxycyclohexadiene carboxylate dehydrogenase: KOL96_15110.
3) New starting compound: Toluate => cis-1,2-Dihydroxy-4-methylcyclohexa-3,5-diene-1-carboxylate. Toluate + Oxygen + NADH + H+ <=> cis-1,2-Dihydroxy-4-methylcyclohexa-3,5-diene-1-carboxylate + NAD+ (R05290, EC 1.14.12.-). Catalysed by benzoate/toluate 1,2-dioxygenase subunit alpha: KOL96_15095; benzoate/toluate 1,2-dioxygenase subunit beta: benB; benzoate/toluate 1,2-dioxygenase reductase component: KOL96_15105.
4) cis-1,2-Dihydroxy-4-methylcyclohexa-3,5-diene-1-carboxylate => 4-Methylcatechol. cis-1,2-Dihydroxy-4-methylcyclohexa-3,5-diene-1-carboxylate + NAD+ <=> 4-Methylcatechol + CO2 + NADH + H+ (R05292, EC 1.3.1.67). Catalysed by dihydroxycyclohexadiene carboxylate dehydrogenase: KOL96_15110.
5) New starting compound: o-Toluate => 1,2-Dihydroxy-6-methylcyclohexa-3,5-dienecarboxylate. o-Toluate + Oxygen + NADH + H+ <=> 1,2-Dihydroxy-6-methylcyclohexa-3,5-dienecarboxylate + NAD+ (R05428, EC 1.14.12.-). Catalysed by benzoate/toluate 1,2-dioxygenase subunit alpha: KOL96_15095; benzoate/toluate 1,2-dioxygenase subunit beta: benB; benzoate/toluate 1,2-dioxygenase reductase component: KOL96_15105.
6) 1,2-Dihydroxy-6-methylcyclohexa-3,5-dienecarboxylate => 2,3-Dihydroxytoluene. 1,2-Dihydroxy-6-methylcyclohexa-3,5-dienecarboxylate + NAD+ <=> 2,3-Dihydroxytoluene + NADH + CO2 + H+ (R05314, EC 1.3.1.68). Catalysed by dihydroxycyclohexadiene carboxylate dehydrogenase: KOL96_15110.
7) New starting compound: m-Methylbenzoate => 1,6-Dihydroxy-5-methylcyclohexa-2,4-dienecarboxylate. m-Methylbenzoate + NADH + Oxygen + H+ <=> 1,6-Dihydroxy-5-methylcyclohexa-2,4-dienecarboxylate + NAD+ (R05665, EC 1.14.12.-). Catalysed by benzoate/toluate 1,2-dioxygenase subunit alpha: KOL96_15095; benzoate/toluate 1,2-dioxygenase subunit beta: benB; benzoate/toluate 1,2-dioxygenase reductase component: KOL96_15105.
8) 1,6-Dihydroxy-5-methylcyclohexa-2,4-dienecarboxylate => 2,3-Dihydroxytoluene. 1,6-Dihydroxy-5-methylcyclohexa-2,4-dienecarboxylate + NAD+ <=> 2,3-Dihydroxytoluene + CO2 + NADH + H+ (R05309, EC 1.3.1.-). Catalysed by dihydroxycyclohexadiene carboxylate dehydrogenase: KOL96_15110.

Reaction sequence 2:
1) 3,4-Dihydroxyphenylacetate => 2-Hydroxy-5-carboxymethylmuconate semialdehyde. 3,4-Dihydroxyphenylacetate + Oxygen <=> 2-Hydroxy-5-carboxymethylmuconate semialdehyde (R03303, EC 1.13.11.15). Catalysed by 3,4-dihydroxyphenylacetate 2,3-dioxygenase: hpaD (KOL96_16020).
2) 2-Hydroxy-5-carboxymethylmuconate semialdehyde => 5-Carboxymethyl-2-hydroxymuconate. 2-Hydroxy-5-carboxymethylmuconate semialdehyde + NAD+ + H2O <=> 5-Carboxymethyl-2-hydroxymuconate + NADH + H+ (R04418, EC 1.2.1.60). Catalysed by 5-carboxymethyl-2-hydroxymuconic-semialdehyde dehydrogenase: hpaE (KOL96_16025).
3) 5-Carboxymethyl-2-hydroxymuconate <=> 5-Carboxy-2-oxohept-3-enedioate (R04379, EC 5.3.3.10). Catalysed by 5-carboxymethyl-2-hydroxymuconate isomerase: KOL96_16015, KOL96_19175.
4) 5-Carboxy-2-oxohept-3-enedioate => 2-Hydroxyhepta-2,4-dienedioate. 5-Carboxy-2-oxohept-3-enedioate <=> 2-Hydroxyhepta-2,4-dienedioate + CO2 (R04380, EC 4.1.1.68). Catalysed by 5-oxopent-3-ene-1,2,5-tricarboxylate decarboxylase / 2-hydroxyhepta-2,4-diene-1,7-dioate isomerase: KOL96_16030, KOL96_16035.
5) 2-Hydroxyhepta-2,4-dienedioate => 2-Oxohept-3-enedioate. 2-Oxohept-3-enedioate <=> 2-Hydroxyhepta-2,4-dienedioate (R04134, EC 5.3.3.-). Catalysed by 5-oxopent-3-ene-1,2,5-tricarboxylate decarboxylase / 2-hydroxyhepta-2,4-diene-1,7-dioate isomerase: KOL96_16030, KOL96_16035.

Reaction sequence 3:
1) Catechol => cis,cis-Muconate. Catechol + Oxygen <=> cis,cis-Muconate (R00817, EC 1.13.11.1). Catalysed by catechol 1,2-dioxygenase: catA (KOL96_15090).
2) cis,cis-Muconate <=> (S)-5-Oxo-2,5-dihydrofuran-2-acetate (R06989, EC 5.5.1.1). Catalysed by muconate cycloisomerase: KOL96_15080.
3) (S)-5-Oxo-2,5-dihydrofuran-2-acetate <=> 2-Oxo-2,3-dihydrofuran-5-acetate (R06990, EC 5.3.3.4). Catalysed by muconolactone D-isomerase: catC (KOL96_15085).
4) 2-Oxo-2,3-dihydrofuran-5-acetate => 3-Oxoadipate. 2-Oxo-2,3-dihydrofuran-5-acetate + H2O <=> 3-Oxoadipate (R02991, EC 3.1.1.24). Catalysed by 3-oxoadipate enol-lactonase: pcaD (KOL96_07060), pcaD (KOL96_08745), pcaD (KOL96_18480).

Further reactions:
  2-Hydroxymuconate <=> gamma-Oxalocrotonate (R03966, EC 5.3.2.6). Catalysed by 4-oxalocrotonate tautomerase: KOL96_00780, KOL96_04935, KOL96_11815.
  2-Hydroxy-5-methyl-cis,cis-muconate <=> 2-Oxo-5-methyl-cis-muconate (R05389, EC 5.3.2.6). Catalysed by 4-oxalocrotonate tautomerase: KOL96_00780, KOL96_04935, KOL96_11815.
  trans-3-Hydroxycinnamate => trans-2,3-Dihydroxycinnamate. trans-3-Hydroxycinnamate + Oxygen + NADH + H+ <=> trans-2,3-Dihydroxycinnamate + H2O + NAD+ (R06787, EC 1.14.13.127). Catalysed by 3-(3-hydroxy-phenyl)propionate hydroxylase: KOL96_07450.
  p-Tolualdehyde => Toluate. p-Tolualdehyde + NADP+ + H2O <=> Toluate + NADPH + H+ (R05289, EC 1.2.1.28). Catalysed by benzaldehyde dehydrogenase (NAD): KOL96_18190.
  2-Methylbenzaldehyde => o-Toluate. 2-Methylbenzaldehyde + NADP+ + H2O <=> o-Toluate + NADPH + H+ (R05663, EC 1.2.1.28). Catalysed by benzaldehyde dehydrogenase (NAD): KOL96_18190.
  3-Methylbenzaldehyde => m-Methylbenzoate. 3-Methylbenzaldehyde + NADP+ + H2O <=> m-Methylbenzoate + NADPH + H+ (R05664, EC 1.2.1.28). Catalysed by benzaldehyde dehydrogenase (NAD): KOL96_18190.
  Benzaldehyde => Benzoate. Benzaldehyde + NAD+ + H2O <=> Benzoate + NADH + H+ (R01419, EC 1.2.1.28). Catalysed by benzaldehyde dehydrogenase (NAD): KOL96_18190.
  4-Methylcatechol => 3-Methyl-cis,cis-hexadienedioate. 4-Methylcatechol + Oxygen <=> 3-Methyl-cis,cis-hexadienedioate (R05299, EC 1.13.11.1). Catalysed by catechol 1,2-dioxygenase: catA.
  3-Methyl-cis,cis-hexadienedioate <=> 3-Methylmuconolactone (R09229, EC 5.5.1.1). Catalysed by muconate cycloisomerase: KOL96_15080.
  Toluate => cis-1,2-Dihydroxy-4-methylcyclohexa-3,5-diene-1-carboxylate. Toluate + Oxygen + NADPH + H+ <=> cis-1,2-Dihydroxy-4-methylcyclohexa-3,5-diene-1-carboxylate + NADP+ (R05291, EC 1.14.12.-). Catalysed by benzoate/toluate 1,2-dioxygenase subunit alpha: KOL96_15095; benzoate/toluate 1,2-dioxygenase subunit beta: benB; benzoate/toluate 1,2-dioxygenase reductase component: KOL96_15105.
  cis-1,2-Dihydroxy-4-methylcyclohexa-3,5-diene-1-carboxylate => 4-Methylcatechol. cis-1,2-Dihydroxy-4-methylcyclohexa-3,5-diene-1-carboxylate + NADP+ <=> 4-Methylcatechol + CO2 + NADPH + H+ (R05293, EC 1.3.1.67). Catalysed by dihydroxycyclohexadiene carboxylate dehydrogenase: KOL96_15110.
  3,4-Dihydroxybenzoate => 3-Carboxy-cis,cis-muconate. 3,4-Dihydroxybenzoate + Oxygen <=> 3-Carboxy-cis,cis-muconate (R01631, EC 1.13.11.3). Catalysed by protocatechuate 3,4-dioxygenase, alpha subunit: pcaG (KOL96_14870); protocatechuate 3,4-dioxygenase, beta subunit: pcaH (KOL96_14865).
  3-Carboxy-cis,cis-muconate => 2-Carboxy-2,5-dihydro-5-oxofuran-2-acetate. 2-Carboxy-2,5-dihydro-5-oxofuran-2-acetate <=> 3-Carboxy-cis,cis-muconate (R03307, EC 5.5.1.2). Catalysed by 3-carboxy-cis,cis-muconate cycloisomerase: KOL96_18485.
  2-Carboxy-2,5-dihydro-5-oxofuran-2-acetate => 2-Oxo-2,3-dihydrofuran-5-acetate. 2-Carboxy-2,5-dihydro-5-oxofuran-2-acetate <=> 2-Oxo-2,3-dihydrofuran-5-acetate + CO2 (R03470, EC 4.1.1.44). Catalysed by 4-carboxymuconolactone decarboxylase: KOL96_14945, pcaC (KOL96_18475), KOL96_18625.
  4-Hydroxybenzoate => 3,4-Dihydroxybenzoate. 4-Hydroxybenzoate + Oxygen + NADPH + H+ <=> 3,4-Dihydroxybenzoate + NADP+ + H2O (R01298, EC 1.14.13.2). Catalysed by p-hydroxybenzoate 3-monooxygenase: pobA (KOL96_18465).
  Benzoate => (1R,6S)-1,6-Dihydroxycyclohexa-2,4-diene-1-carboxylate. Benzoate + NADPH + H+ + Oxygen <=> (1R,6S)-1,6-Dihydroxycyclohexa-2,4-diene-1-carboxylate + NADP+ (R05622, EC 1.14.12.10). Catalysed by benzoate/toluate 1,2-dioxygenase subunit alpha: KOL96_15095; benzoate/toluate 1,2-dioxygenase subunit beta: benB; benzoate/toluate 1,2-dioxygenase reductase component: KOL96_15105.
  3-Hydroxybenzaldehyde => 3-Hydroxybenzoate. 3-Hydroxybenzaldehyde + NAD+ + H2O <=> 3-Hydroxybenzoate + NADH + H+ (R07667, EC 1.2.1.28). Catalysed by benzaldehyde dehydrogenase (NAD): KOL96_18190.
  Phenol => 4-Hydroxybenzoate. 4-Hydroxybenzoate <=> Phenol + CO2 (R01238, EC 4.1.1.61). Catalysed by flavin prenyltransferase: KOL96_03300, KOL96_21370.
  epsilon-Caprolactone => 6-Hydroxyhexanoic acid. epsilon-Caprolactone + H2O <=> 6-Hydroxyhexanoic acid (R03751, EC 3.1.1.17, 3.1.1.83). Catalysed by gluconolactonase: KOL96_03190, KOL96_07905; epsilon-lactone hydrolase: KOL96_09650.
  (4R,7R)-4-Isopropenyl-7-methyl-2-oxo-oxepanone => (3R)-6-Hydroxy-3-isopropenyl-heptanoate. (4R,7R)-4-Isopropenyl-7-methyl-2-oxo-oxepanone + H2O <=> (3R)-6-Hydroxy-3-isopropenyl-heptanoate (R06390, EC 3.1.1.83). Catalysed by epsilon-lactone hydrolase: KOL96_09650.
  3-(3-Hydroxyphenyl)propanoic acid => 3-(2,3-Dihydroxyphenyl)propanoate. 3-(3-Hydroxyphenyl)propanoic acid + Oxygen + NADH + H+ <=> 3-(2,3-Dihydroxyphenyl)propanoate + H2O + NAD+ (R06786, EC 1.14.13.127). Catalysed by 3-(3-hydroxy-phenyl)propionate hydroxylase: KOL96_07450.
  1-Hydroxymethylnaphthalene => 1-Naphthaldehyde. 1-Hydroxymethylnaphthalene + NAD+ <=> 1-Naphthaldehyde + NADH + H+ (R06917, EC 1.1.1.1). Catalysed by S-(hydroxymethyl)glutathione dehydrogenase / alcohol dehydrogenase: KOL96_10755; alcohol dehydrogenase, propanol-preferring: KOL96_00245, adhP (KOL96_22540).
  (2-Naphthyl)methanol => 2-Naphthaldehyde. (2-Naphthyl)methanol + NAD+ <=> 2-Naphthaldehyde + NADH + H+ (R06927, EC 1.1.1.1). Catalysed by S-(hydroxymethyl)glutathione dehydrogenase / alcohol dehydrogenase: KOL96_10755; alcohol dehydrogenase, propanol-preferring: KOL96_00245, adhP.
  2-Fluorobenzoate => 6-Fluorocyclohexadiene-cis,cis-1,2-diol-1-carboxylate. 2-Fluorobenzoate + NADH + H+ + Oxygen <=> 6-Fluorocyclohexadiene-cis,cis-1,2-diol-1-carboxylate + NAD+ (R08101, EC 1.14.12.10). Catalysed by benzoate/toluate 1,2-dioxygenase subunit alpha: KOL96_15095; benzoate/toluate 1,2-dioxygenase subunit beta: benB; benzoate/toluate 1,2-dioxygenase reductase component: KOL96_15105.
  3-Fluorobenzoate => 5-Fluorocyclohexadiene-cis,cis-1,2-diol-1-carboxylate. 3-Fluorobenzoate + NADH + H+ + Oxygen <=> 5-Fluorocyclohexadiene-cis,cis-1,2-diol-1-carboxylate + NAD+ (R08109, EC 1.14.12.10). Catalysed by benzoate/toluate 1,2-dioxygenase subunit alpha: KOL96_15095; benzoate/toluate 1,2-dioxygenase subunit beta: benB; benzoate/toluate 1,2-dioxygenase reductase component: KOL96_15105.
  5-Fluorocyclohexadiene-cis,cis-1,2-diol-1-carboxylate => 4-Fluorocatechol. 5-Fluorocyclohexadiene-cis,cis-1,2-diol-1-carboxylate + NAD+ <=> 4-Fluorocatechol + NADH + CO2 + H+ (R08112, EC 1.3.1.25). Catalysed by dihydroxycyclohexadiene carboxylate dehydrogenase: KOL96_15110.
  4-Fluorobenzoate => 4-Fluorocyclohexadiene-cis,cis-1,2-diol-1-carboxylate. 4-Fluorobenzoate + NADH + H+ + Oxygen <=> 4-Fluorocyclohexadiene-cis,cis-1,2-diol-1-carboxylate + NAD+ (R08110, EC 1.14.12.10). Catalysed by benzoate/toluate 1,2-dioxygenase subunit alpha: KOL96_15095; benzoate/toluate 1,2-dioxygenase subunit beta: benB; benzoate/toluate 1,2-dioxygenase reductase component: KOL96_15105.
  4-Fluorocyclohexadiene-cis,cis-1,2-diol-1-carboxylate => 4-Fluorocatechol. 4-Fluorocyclohexadiene-cis,cis-1,2-diol-1-carboxylate + NAD+ <=> 4-Fluorocatechol + NADH + CO2 + H+ (R08113, EC 1.3.1.25). Catalysed by dihydroxycyclohexadiene carboxylate dehydrogenase: KOL96_15110.

Name of this pathway: Degradation of aromatic compounds - Ralstonia wenshanensis
KEGG pathway rwe01220
Class: Pathway map

Modules complete in this genome:
  Homoprotocatechuate degradation, homoprotocatechuate => 2-oxohept-3-enedioate (M00533)
  Benzoate degradation, benzoate => catechol / methylbenzoate => methylcatechol (M00551)
  Catechol ortho-cleavage, catechol => 3-oxoadipate (M00568)
